4_Group3_ENRICHMENT (AuReMe/MeneVal): genome-scale metabolic model of an organism or community that the file does not name
File 4_Group3_ENRICHMENT.sbml in the GitHub repository AuReMe/MeneVal.

The model has 2350 reactions, 2647 metabolites and 1796 genes. Metabolites by compartment: cytosol 2480, extracellular 128, C-BOUNDARY 39.
The model file names no subsystems; reactions are grouped by the subsystem or pathway that their identifiers have in BiGG, VMH, KEGG or MetaCyc, so a group may be only a fragment of its pathway.

Subsystems (reactions, genes):
- Reactions with no subsystem: 647, 770
- Transport: 108, 85
- superpathway of chorismate metabolism: 55, 71
- Exchange and demand reactions: 39, 0
- superpathway of fatty acid biosynthesis II (plant): 34, 8
- superpathway of purine nucleotides de novo biosynthesis II: 27, 25
- Purine metabolism: 26, 68
- tRNA charging: 20, 24
- superpathway of branched chain amino acid biosynthesis: 16, 19
- adenosylcobalamin biosynthesis II (aerobic): 14, 23
- biotin biosynthesis I: 14, 13
- superpathway of (Kdo)2-lipid A biosynthesis: 14, 16
- oleate beta-oxidation: 14, 12
- superpathway of phospholipid biosynthesis I (bacteria): 12, 15
- homolactic fermentation: 11, 27
- colanic acid building blocks biosynthesis: 10, 16
- tRNA processing: 10, 7
- mixed acid fermentation: 10, 31
- L-histidine biosynthesis: 10, 8
- Pyrimidine metabolism: 10, 8
- peptidoglycan biosynthesis I (meso-diaminopimelate containing): 10, 11
- superpathway of fucose and rhamnose degradation: 10, 11
- oleate biosynthesis IV (anaerobic): 10, 5
- N10-formyl-tetrahydrofolate biosynthesis: 9, 13
- L-lysine biosynthesis I: 9, 16
- lipid IVA biosynthesis (P. gingivalis): 9, 6
- Calvin-Benson-Bassham cycle: 8, 17
- methylerythritol phosphate pathway I: 8, 8
- L-arginine biosynthesis I (via L-ornithine): 8, 11
- fatty acid beta-oxidation I: 8, 14
- superpathway of hexuronide and hexuronate degradation: 8, 7
- superpathway of histidine, purine, and pyrimidine biosynthesis: 8, 13
- pyrimidine deoxyribonucleotides de novo biosynthesis III: 8, 12
- superpathway of adenosylcobalamin salvage from cobinamide I: 8, 8
- glycogen degradation I: 7, 7
- enterobacterial common antigen biosynthesis: 7, 8
- Lipid A-core biosynthesis (E. coli K-12): 7, 7
- superpathway of mycolate biosynthesis: 7, 2
- purine nucleobases degradation I (anaerobic): 6, 18
- peptidoglycan biosynthesis II (staphylococci): 6, 12
- molybdenum cofactor biosynthesis: 6, 9
- Starch and sucrose metabolism: 6, 5
- superpathway of allantoin degradation in yeast: 6, 5
- superpathway of glycol metabolism and degradation: 6, 8
- L-methionine biosynthesis I: 6, 7
- (aminomethyl)phosphonate degradation: 6, 11
- superpathway of purines degradation in plants: 6, 10
- Porphyrin and chlorophyll metabolism: 6, 11
- palmitoleate biosynthesis I (from (5Z)-dodec-5-enoate): 6, 5
- Fatty acid elongation: 6, 8
- Arg/N-end rule pathway (eukaryotic): 6, 2
- salmochelin degradation: 6, 1
- lipid IVA biosynthesis (P. putida): 6, 6
- colanic acid (Escherichia coli K12) biosynthesis: 6, 6
- galactitol degradation: 5, 63
- fatty acid elongation -- saturated: 5, 7
- Glycine, serine and threonine metabolism: 5, 10
- superpathway of N-acetylglucosamine, N-acetylmannosamine and N-acetylneuraminate degradation: 5, 9
- L-arginine degradation II (AST pathway): 5, 5
- adenosylcobalamin salvage from cobalamin: 5, 2
- Glycolysis / Gluconeogenesis: 5, 5
- flavin biosynthesis II (archaea): 5, 5
- superpathway of pyridoxal 5'-phosphate biosynthesis and salvage: 5, 7
- ppGpp biosynthesis: 5, 3
- Glyoxylate and dicarboxylate metabolism: 5, 7
- pyridoxal 5'-phosphate salvage I: 5, 3
- Ac/N-end rule pathway: 5, 1
- polymyxin resistance: 5, 4
- anhydromuropeptides recycling II: 5, 9
- lipid IVA biosynthesis (2,3-diamino-2,3-dideoxy-D-glucopyranose-containing): 5, 5
- gluconeogenesis I: 4, 4
- reductive acetyl coenzyme A pathway I (homoacetogenic bacteria): 4, 9
- 2-oxoglutarate decarboxylation to succinyl-CoA: 4, 7
- ubiquinol-9 biosynthesis (prokaryotic): 4, 4
- O-antigen building blocks biosynthesis (E. coli): 4, 3
- Pentose and glucuronate interconversions: 4, 4
- 4-hydroxyphenylacetate degradation: 4, 4
- Propanoate metabolism: 4, 5
- ADP-L-glycero-beta-D-manno-heptose biosynthesis: 4, 3
- superpathway of unsaturated fatty acids biosynthesis (E. coli): 4, 6
- purine deoxyribonucleosides degradation I: 4, 2
- L-arginine degradation V (arginine deiminase pathway): 4, 11
- L-carnitine degradation I: 4, 4
- aerobic respiration I (cytochrome c): 4, 36
- pyrimidine deoxyribonucleotides de novo biosynthesis II: 4, 2
- coenzyme A biosynthesis I (prokaryotic): 4, 3
- dTDP-L-rhamnose biosynthesis: 4, 6
- D-galactarate degradation I: 4, 8
- photorespiration: 4, 8
- oxidized GTP and dGTP detoxification: 4, 1
- starch degradation II: 4, 2
- xyloglucan degradation II (exoglucanase): 4, 5
- fatty acid salvage: 4, 9
- superpathway of seleno-compound metabolism: 4, 6
- gondoate biosynthesis (anaerobic): 4, 6
- peptidoglycan maturation (meso-diaminopimelate containing): 4, 13
- lipoprotein posttranslational modification: 4, 4
- ubiquinol-7 biosynthesis (prokaryotic): 4, 4
- ubiquinol-10 biosynthesis (prokaryotic): 4, 4
- 4-deoxy-L-threo-hex-4-enopyranuronate degradation: 3, 2
- ketogluconate metabolism: 3, 5
- L-idonate degradation: 3, 4
- glucose degradation (oxidative): 3, 3
- L-lysine biosynthesis IV: 3, 15
- L-lysine biosynthesis V: 3, 15
- phosphopantothenate biosynthesis I: 3, 3
- 2-methylcitrate cycle II: 3, 3
- citrate lyase activation: 3, 3
- pentose phosphate pathway (oxidative branch) I: 3, 4
- L-glutamate degradation V (via hydroxyglutarate): 3, 6
- superpathway of acetate utilization and formation: 3, 6
- purine nucleotides degradation II (aerobic): 3, 9
- superpathway of L-arginine, putrescine, and 4-aminobutanoate degradation: 3, 6
- L-arabinose degradation I: 3, 5
- pyrimidine deoxyribonucleosides degradation: 3, 5
- nucleoside and nucleotide degradation (archaea): 3, 4
- Cysteine and methionine metabolism: 3, 3
- folate polyglutamylation: 3, 1
- glycine biosynthesis II: 3, 7
- glycogen biosynthesis I (from ADP-D-Glucose): 3, 4
- L-ornithine biosynthesis II: 3, 4
- heme b biosynthesis II (anaerobic): 3, 5
- Phenylalanine metabolism: 3, 2
- TCA cycle IV (2-oxoglutarate decarboxylase): 3, 11
- NAD de novo biosynthesis II (from tryptophan): 3, 3
- pyridine nucleotide cycling (plants): 3, 9
- thiamine salvage II: 3, 5
- L-arginine degradation VI (arginase 2 pathway): 3, 2
- pyruvate fermentation to butanoate: 3, 5
- peptidoglycan biosynthesis V (beta-lactam resistance): 3, 6
- L-ascorbate degradation V: 3, 0
- pyruvate fermentation to hexanol (engineered): 3, 9
- [2Fe-2S] iron-sulfur cluster biosynthesis: 3, 4
- superpathway of pentose and pentitol degradation: 3, 2
- lipoate biosynthesis and incorporation (yeast): 3, 1
- luteolin triglucuronide degradation: 3, 3
- guadinomine B biosynthesis: 3, 3
- tRNA-uridine 2-thiolation (bacteria): 3, 5
- glycogen biosynthesis III (from alpha-maltose 1-phosphate): 3, 3
- adeninyl adenosylcobamide biosynthesis from adenosylcobinamide-GDP: 3, 5
- benzimidazolyl adenosylcobamide biosynthesis from adenosylcobinamide-GDP: 3, 5
- 5-hydroxybenzimidazolyl adenosylcobamide biosynthesis from adenosylcobinamide-GDP: 3, 5
- 5-methoxybenzimidazolyl adenosylcobamide biosynthesis from adenosylcobinamide-GDP: 3, 5
- 5-methoxy-6-methylbenzimidazolyl adenosylcobamide biosynthesis from adenosylcobinamide-GDP: 3, 5
- 5-methylbenzimidazolyl adenosylcobamide biosynthesis from adenosylcobinamide-GDP: 3, 5
- 2-methyladeninyl adenosylcobamide biosynthesis from adenosylcobinamide-GDP: 3, 5
- pederin biosynthesis: 3, 3
- tRNA-uridine 2-thiolation and selenation (bacteria): 3, 1
- cytochrome c biogenesis (system I type): 3, 3
- dipyrromethane cofactor biosynthesis: 3, 1
- arsenic detoxification (yeast): 3, 0
- formaldehyde oxidation II (glutathione-dependent): 3, 3
- phytate degradation I: 3, 3
- superpathway of acetyl-CoA biosynthesis: 3, 5
- queuosine biosynthesis: 3, 3
- L-ascorbate degradation II (bacterial, aerobic): 3, 4
- superpathway of aromatic compound degradation via 3-oxoadipate: 2, 1
- oxygenic photosynthesis: 2, 2
- uracil degradation I (reductive): 2, 2
- nitrate reduction IV (dissimilatory): 2, 19
- superpathway of L-methionine biosynthesis (by sulfhydrylation): 2, 4
- ascorbate glutathione cycle: 2, 1
- L-lysine degradation XI (mammalian): 2, 15
- glycerol degradation V: 2, 2
- superpathway of NAD biosynthesis in eukaryotes: 2, 3
- poly(ribitol phosphate) wall teichoic acid biosynthesis I (B. subtilis): 2, 3
- L-selenocysteine biosynthesis II (archaea and eukaryotes): 2, 2
- Benzoate degradation: 2, 1
- acyl carrier protein metabolism: 2, 5
- chitin degradation I (archaea): 2, 2
- N-acetyl-D-galactosamine degradation: 2, 3
- oleandomycin activation/inactivation: 2, 2
- Ascorbate and aldarate metabolism: 2, 2
- gamma-glutamyl cycle: 2, 2
- ethanol degradation I: 2, 13
- acetoacetate degradation (to acetyl CoA): 2, 5
- phosphate acquisition: 2, 5
- L-cysteine biosynthesis I: 2, 4
- S-adenosyl-L-methionine cycle I: 2, 2
- adenine and adenosine salvage I: 2, 2
- L-alanine degradation I: 2, 4
- D-galactose degradation I (Leloir pathway): 2, 4
- bacterial bioluminescence: 2, 5
- allantoin degradation to glyoxylate II: 2, 2
- D-allose degradation: 2, 2
- Alanine, aspartate and glutamate metabolism: 2, 2
- glycine betaine biosynthesis I (Gram-negative bacteria): 2, 3
- maltose degradation: 2, 2
- 3-hydroxypropanoate cycle: 2, 2
- biotin-carboxyl carrier protein assembly: 2, 1
- L-alanine biosynthesis I: 2, 2
- Nitrogen metabolism: 2, 5
- superoxide radicals degradation: 2, 5
- superpathway of pyrimidine ribonucleosides salvage: 2, 2
- citrate degradation: 2, 2
- pyrimidine ribonucleosides salvage II: 2, 4
- methylglyoxal degradation VI: 2, 2
- 2'-deoxy-alpha-D-ribose 1-phosphate degradation: 2, 5
- D-arabinose degradation I: 2, 3
- D-galactonate degradation: 2, 3
- sophorosyloxydocosanoate deacetylation: 2, 1
- siroheme biosynthesis: 2, 1
- L-alanine degradation II (to D-lactate): 2, 3
- pyrimidine deoxyribonucleosides salvage: 2, 1
- polyphosphate metabolism: 2, 6
- nitrate reduction III (dissimilatory): 2, 20
- D-galactose detoxification: 2, 3
- glutaryl-CoA degradation: 2, 1
- ammonia assimilation cycle III: 2, 6
- L-citrulline biosynthesis: 2, 15
- reactive oxygen species degradation: 2, 1
- glutathione biosynthesis: 2, 3
- glycerol-3-phosphate to cytochrome bo oxidase electron transfer: 2, 4
- glycerol degradation I: 2, 5
- superpathway of methylglyoxal degradation: 2, 4
- superpathway of guanine and guanosine salvage: 2, 3
- tetrahydromonapterin biosynthesis: 2, 2
- coenzyme B biosynthesis: 2, 3
- L-threonine biosynthesis: 2, 3
- L-glutamate degradation VII (to butanoate): 2, 10
- formaldehyde assimilation I (serine pathway): 2, 1
- Entner-Doudoroff shunt: 2, 3
- 2-deoxy-D-glucose 6-phosphate degradation: 2, 1
- L-threonine degradation I: 2, 3
- sucrose degradation V (sucrose alpha-glucosidase): 2, 6
- nicotine biosynthesis: 2, 2
- L-alanine fermentation to propanoate and acetate: 2, 2
- (Kdo)2-lipid A biosynthesis I: 2, 2
- N-end rule pathway I (prokaryotic): 2, 1
- L-lyxose degradation: 2, 3
- superpathway of fatty acid biosynthesis initiation (E. coli): 2, 6
- superpathway of hexitol degradation (bacteria): 2, 3
- Fructose and mannose metabolism: 2, 4
- L-isoleucine degradation I: 2, 4
- NAD phosphorylation and dephosphorylation: 2, 3
- nitrate reduction V (assimilatory): 2, 16
- oxalate degradation II: 2, 2
- L-cysteine biosynthesis IX (Trichomonas vaginalis): 2, 5
- phospholipases: 2, 3
- glutathione-glutaredoxin redox reactions: 2, 4
- superpathay of heme b biosynthesis from glutamate: 2, 6
- quinate degradation II: 2, 1
- L-isoleucine biosynthesis II: 2, 1
- allantoin degradation IV (anaerobic): 2, 2
- toxoflavin biosynthesis: 2, 1
- ribose phosphorylation: 2, 3
- superpathway of pyrimidine deoxyribonucleotides de novo biosynthesis (E. coli): 2, 5
- canavanine biosynthesis: 2, 3
- phosphinothricin tripeptide biosynthesis: 2, 1
- yersiniabactin biosynthesis: 2, 4
- shikimate degradation II: 2, 1
- thymine degradation: 2, 2
- thiazole biosynthesis I (facultative anaerobic bacteria): 2, 4
- peptidoglycan biosynthesis IV (Enterococcus faecium): 2, 9
- pyruvate to cytochrome bo oxidase electron transfer: 2, 6
- tRNA methylation (yeast): 2, 2
- two-component alkanesulfonate monooxygenase: 2, 7
- thiamine diphosphate biosynthesis II (Bacillus): 2, 2
- chitin degradation II (Vibrio): 2, 1
- NADH repair: 2, 0
- 8-oxo-(d)GTP detoxification II: 2, 1
- L-ascorbate degradation III: 2, 0
- lipoate biosynthesis and incorporation III (Bacillus): 2, 2
- lipoate salvage II: 2, 1
- L-phenylalanine degradation V: 2, 3
- UTP and CTP dephosphorylation I: 2, 8
- phospholipid remodeling (phosphatidylethanolamine, yeast): 2, 3
- ubiquinol-6 biosynthesis from 4-aminobenzoate (yeast): 2, 2
- starch biosynthesis: 2, 1
- D-sorbitol degradation I: 2, 3
- dimethyl sulfide degradation II (oxidation): 2, 1
- L-arginine biosynthesis IV (archaebacteria): 2, 3
- sterol:steryl ester interconversion (yeast): 2, 2
- GDP-L-colitose biosynthesis: 2, 0
- 1,2-propanediol biosynthesis from lactate (engineered): 2, 2
- D-arginine degradation: 2, 1
- starch degradation I: 2, 4
- peptidoglycan recycling II: 2, 7
- dissimilatory sulfate reduction I (to hydrogen sufide)): 2, 6
- NiFe(CO)(CN)2 cofactor biosynthesis: 2, 2
- L-isoleucine biosynthesis V: 2, 2
- L-cysteine biosynthesis VII (from S-sulfo-L-cysteine): 2, 3
- glycogen degradation II: 2, 1
- ophthalmate biosynthesis: 2, 3
- NADPH repair (prokaryotes): 2, 0
- bryostatin biosynthesis: 2, 2
- anandamide biosynthesis I: 2, 3
- succinate to chytochrome c oxidase via cytochrome c6: 2, 11
- arsenate detoxification I: 2, 2
- benzoyl-CoA degradation I (aerobic): 2, 5
- Citrate cycle (TCA cycle): 2, 1
- purine nucleobases degradation II (anaerobic): 2, 4
- polyisoprenoid biosynthesis (E. coli): 2, 6
- thiazole biosynthesis II (aerobic bacteria): 2, 2
- bile acid biosynthesis, neutral pathway: 2, 1
- spermine and spermidine degradation I: 2, 1
- CMP-N-acetylneuraminate biosynthesis I (eukaryotes): 2, 2
- superpathway of bacteriochlorophyll a biosynthesis: 2, 4
- pyruvate fermentation to acetoin III: 2, 1
- L-ascorbate degradation I (bacterial, anaerobic): 2, 56
- Thiamine metabolism: 2, 2
- muropeptide degradation: 2, 2
- oleate beta-oxidation (thioesterase-dependent, yeast): 2, 5
- methylphosphonate degradation II: 2, 7
- chitobiose degradation: 2, 5
- superpathway of L-lysine degradation: 2, 4
- aminopropanol phosphate biosynthesis II: 2, 1
- glycerol-3-phosphate shuttle: 1, 1
- D-malate degradation: 1, 1
- indole-3-acetate degradation: 1, 1
- aerobactin biosynthesis: 1, 1
- L-valine degradation III (oxidative Stickland reaction): 1, 1
- anaerobic aromatic compound degradation (Thauera aromatica): 1, 2
- tetrahydropteridine recycling: 1, 2
- coenzyme B/coenzyme M regeneration I (methanophenazine-dependent): 1, 1
- fructose degradation: 1, 1
- L-lysine degradation V: 1, 12
- L-lysine degradation II (L-pipecolate pathway): 1, 12
- 2-methylcitrate cycle I: 1, 1
- 2-oxobutanoate degradation II: 1, 1
- cyclopropane fatty acid (CFA) biosynthesis: 1, 1
- cis-vaccenate biosynthesis: 1, 1
- heparan sulfate biosynthesis (late stages): 1, 1
- protein O-mannosylation I (yeast): 1, 1
- dTDP-D-desosamine biosynthesis: 1, 1
- Streptomycin biosynthesis: 1, 1
- Ubiquinone and other terpenoid-quinone biosynthesis: 1, 1
- tRNA splicing I: 1, 1
- L-selenocysteine biosynthesis I (bacteria): 1, 1
- superpathway of cytosolic glycolysis (plants), pyruvate dehydrogenase and TCA cycle: 1, 5
- ketogenesis: 1, 1
- 3-oxoadipate degradation: 1, 1
- mannosylglycerate biosynthesis I: 1, 1
- pyridoxal 5'-phosphate salvage II (plants): 1, 1
- protein N-glycosylation processing phase (yeast): 1, 1
- (1,4)-beta-D-xylan degradation: 1, 1
- arsenate detoxification II (glutaredoxin): 1, 1
- Aminobenzoate degradation: 1, 1
- 4-hydroxy-4-methyl-L-glutamate biosynthesis: 1, 1
- erythro-tetrahydrobiopterin biosynthesis I: 1, 1
- trans-4-hydroxy-L-proline degradation I: 1, 1
- glycocholate metabolism (bacteria): 1, 1
- biotin biosynthesis II: 1, 2
- jadomycin biosynthesis: 1, 4
- alkane biosynthesis I: 1, 1
- adenine salvage: 1, 1
- sulfate activation for sulfonation: 1, 2
- inosine-5'-phosphate biosynthesis II: 1, 2
- superpathway of L-threonine metabolism: 1, 1
- trehalose degradation VI (periplasmic): 1, 3
- plasmalogen biosynthesis: 1, 1
- melibiose degradation: 1, 3
- ammonia oxidation I (aerobic): 1, 1
- adenosine nucleotides degradation III: 1, 1
- L-arginine degradation IV (arginine decarboxylase/agmatine deiminase pathway): 1, 2
- parathion degradation: 1, 2
- L-asparagine biosynthesis II: 1, 2
- superpathway of L-asparagine biosynthesis: 1, 1
- L-asparagine degradation III (mammalian): 1, 4
- L-asparagine degradation I: 1, 3
- superpathway of L-aspartate and L-asparagine biosynthesis: 1, 1
- superpathway of coenzyme A biosynthesis I (bacteria): 1, 1
- ATP biosynthesis: 1, 12
- lactose degradation III: 1, 1
- 4-chlorocatechol degradation: 1, 2
- D-carnitine degradation II: 1, 1
- cellulose biosynthesis: 1, 3
- Glycerophospholipid metabolism: 1, 1
- starch degradation III: 1, 1
- L-methionine biosynthesis II (plants): 1, 1
- superpathway of L-cysteine biosynthesis (fungi): 1, 3
- pyrimidine nucleobases salvage II: 1, 1
- D-arabinose degradation II: 1, 1
- phosphatidate metabolism, as a signaling molecule: 1, 2
- 1,4-dichlorobenzene degradation: 1, 2
- NADH to dimethyl sulfoxide electron transfer: 1, 7
- ethanolamine utilization: 1, 2
- methanogenesis from H2 and CO2: 1, 1
- heterolactic fermentation: 1, 3
- Carbon fixation pathways in prokaryotes: 1, 1
- superpathway of 4-aminobutanoate degradation: 1, 1
- superpathway of tetrahydrofolate biosynthesis and salvage: 1, 2
- D-glucarate degradation I: 1, 2
- D-gluconate degradation: 1, 3
- glucose and glucose-1-phosphate degradation: 1, 1
- glutathione-peroxide redox reactions: 1, 1
- GABA shunt: 1, 2
- L-glutamate biosynthesis III: 1, 7
- superpathway of glycerol degradation to 1,3-propanediol: 1, 1
- glycerophosphodiester degradation: 1, 2
- Glutathione metabolism: 1, 1
- glutathionylspermidine biosynthesis: 1, 2
- flavin biosynthesis III (fungi): 1, 2
- L-arginine degradation X (arginine monooxygenase pathway): 1, 8
- heme a biosynthesis: 1, 1
- FeMo cofactor biosynthesis: 1, 1
- L-homoserine biosynthesis: 1, 2
- L-methionine biosynthesis III: 1, 1
- 4-hydroxymandelate degradation: 1, 3
- adenine and adenosine salvage III: 1, 2
- adenine and adenosine salvage V: 1, 1
- lactose degradation II: 1, 3
- methylglyoxal degradation V: 1, 1
- L-lysine degradation VI: 1, 6
- hydrogen sulfide biosynthesis II (mammalian): 1, 2
- superpathway of polyamine biosynthesis I: 1, 2
- L-lysine fermentation to acetate and butanoate: 1, 1
- TCA cycle VII (acetate-producers): 1, 1
- C4 photosynthetic carbon assimilation cycle, NADP-ME type: 1, 1
- mandelate degradation I: 1, 3
- L-cysteine degradation III: 1, 1
- phenylmercury acetate degradation: 1, 1
- L-valine degradation I: 1, 1
- pyruvate fermentation to propanoate I: 1, 1
- S-methyl-5'-thioadenosine degradation I: 1, 1
- catechol degradation to beta-ketoadipate: 1, 3
- myo-inositol biosynthesis: 1, 2
- N-acetylglucosamine degradation II: 1, 1
- aspartate superpathway: 1, 1
- menaquinol-4 biosynthesis II: 1, 13
- aldoxime degradation: 1, 2
- nitrate reduction II (assimilatory): 1, 3
- ammonia oxidation II (anaerobic): 1, 1
- nitrogen fixation I (ferredoxin): 1, 1
- superpathway of L-arginine and L-ornithine degradation: 1, 3
- L-proline biosynthesis II (from arginine): 1, 0
- L-arginine degradation VII (arginase 3 pathway): 1, 0
- L-ornithine degradation I (L-proline biosynthesis): 1, 0
- methylgallate degradation: 1, 3
- superpathway of coenzyme A biosynthesis III (mammals): 1, 2
- 3-phosphoinositide degradation: 1, 1
- purine ribonucleosides degradation: 1, 2
- beta-alanine biosynthesis II: 1, 1
- 4-amino-2-methyl-5-diphosphomethylpyrimidine biosynthesis: 1, 1
- NAD/NADH phosphorylation and dephosphorylation: 1, 3
- pyruvate fermentation to acetate and lactate I: 1, 2
- rutin degradation: 1, 1
- queuosine biosynthesis II (queuine salvage): 1, 1
- formaldehyde assimilation II (assimilatory RuMP Cycle): 1, 2
- L-homomethionine biosynthesis: 1, 1
- L-sorbose degradation: 1, 2
- superpathway of acrylonitrile degradation: 1, 8
- gallate degradation III (anaerobic): 1, 2
- putrescine degradation III: 1, 1
- 4-methylcatechol degradation (ortho cleavage): 1, 1
- jasmonic acid biosynthesis: 1, 3
- superpathway of sulfide oxidation (Acidithiobacillus ferrooxidans): 1, 0
- phytate degradation II: 1, 1
- Inositol phosphate metabolism: 1, 2
- superpathway of D-myo-inositol (1,4,5)-trisphosphate metabolism: 1, 2
- ascorbate recycling (cytosolic): 1, 0
- vibriobactin biosynthesis: 1, 1
- peptidoglycan biosynthesis III (mycobacteria): 1, 1
- pyruvate fermentation to (S)-acetoin: 1, 1
- benzoate biosynthesis I (CoA-dependent, beta-oxidative): 1, 1
- stachyose degradation: 1, 3
- sulfolactate degradation III: 1, 4
- xanthan biosynthesis: 1, 1
- D-galactose degradation IV: 1, 1
- L-ascorbate degradation IV: 1, 1
- starch degradation V: 1, 1
- hydrogen production V: 1, 6
- superpathway of photosynthetic hydrogen production: 1, 1
- 1,4-dihydroxy-6-naphthoate biosynthesis II: 1, 1
- ethylene biosynthesis III (microbes): 1, 0
- 4-oxopentanoate degradation: 1, 2
- thiamine diphosphate biosynthesis I (E. coli): 1, 1
- 4-hydroxyacetophenone degradation: 1, 1
- (S)-propane-1,2-diol degradation: 1, 1
- UREA CYCLE: 1, 2
- UDP-N,N'-diacetylbacillosamine biosynthesis: 1, 3
- heptadecane biosynthesis: 1, 1
- Biosynthesis of unsaturated fatty acids: 1, 3
- C4 photosynthetic carbon assimilation cycle, NAD-ME type: 1, 4
- indole-3-acetate biosynthesis V (bacteria and fungi): 1, 1
- L-arginine degradation I (arginase pathway): 1, 1
- pyrimidine deoxyribonucleotides dephosphorylation: 1, 1
- Nicotinate and nicotinamide metabolism: 1, 5
- baicalein degradation (hydrogen peroxide detoxification): 1, 2
- sucrose biosynthesis II: 1, 1
- D-glucosaminate degradation: 1, 56
- lincomycin A biosynthesis: 1, 0
- anaerobic energy metabolism (invertebrates, mitochondrial): 1, 3
- glycine betaine degradation I: 1, 3
- L-cysteine degradation II: 1, 2
- 2-chloroacrylate degradation I: 1, 1
- L-phenylalanine biosynthesis III (cytosolic, plants): 1, 1
- drosopterin and aurodrosopterin biosynthesis: 1, 1
- sulfide oxidation III (persulfide dioxygenase): 1, 0
- Rapoport-Luebering glycolytic shunt: 1, 3
- L-tryptophan degradation II (via pyruvate): 1, 1
- D-serine metabolism: 1, 1
- phosphopantothenate biosynthesis III (archaebacteria): 1, 1
- tetrahydromethanopterin biosynthesis: 1, 1
- nitrate reduction IX (dissimilatory): 1, 4
- nitrate reduction I (denitrification): 1, 1
- ursodeoxycholate biosynthesis (bacteria): 1, 1
- 5-hexynoate biosynthesis: 1, 1
- protein N-glycosylation (Haloferax volcanii): 1, 1
- L-cysteine biosynthesis II (tRNA-dependent): 1, 4
- vanchrobactin biosynthesis: 1, 1
- phylloquinol biosynthesis: 1, 1
- triclosan resistance: 1, 1
- echinomycin and triostin A biosynthesis: 1, 4
- matairesinol biosynthesis: 1, 2
- heme b biosynthesis IV (Gram-positive bacteria): 1, 1
- cholesterol degradation to androstenedione II (cholesterol dehydrogenase): 1, 1
- protein S-nitrosylation and denitrosylation: 1, 1
- glyphosate degradation III: 1, 2
- lupulone and humulone biosynthesis: 1, 1
- colupulone and cohumulone biosynthesis: 1, 1
- nitrate reduction X (dissimilatory, periplasmic): 1, 2
- formate to nitrite electron transfer: 1, 3
- firefly bioluminescence: 1, 3
- 5-oxo-L-proline metabolism: 1, 0
- sulfide oxidation IV (metazoa): 1, 5
- One carbon pool by folate: 1, 2
- L-methionine biosynthesis IV: 1, 0
- acinetobactin biosynthesis: 1, 1
- bacillibactin biosynthesis: 1, 1
- petrobactin biosynthesis: 1, 2
- L-leucine degradation V (oxidative Stickland reaction): 1, 1
- vitamin K-epoxide cycle: 1, 1
- periplasmic disulfide bond formation: 1, 1
- sphingolipid biosynthesis (yeast): 1, 1
- cellulose degradation II (fungi): 1, 3
- D-gulosides conversion to D-glucosides: 1, 8
- chlorpyrifos degradation: 1, 2
- fructosyllysine and glucosyllysine metabolism: 1, 0
- fatty acid beta-oxidation V (unsaturated, odd number, di-isomerase-dependent): 1, 1
- arsenic detoxification (mammals): 1, 0
- pectin degradation I: 1, 1
- succinoglycan biosynthesis: 1, 1
- 9-decynoate biosynthesis: 1, 1
- cytidylyl molybdenum cofactor sulfurylation: 1, 3
- cyanophycin metabolism: 1, 1
- acrylate degradation II: 1, 1
- lipid A-core biosynthesis (Salmonella): 1, 1
- Kdo transfer to lipid IVA (P. gingivalis): 1, 1
- xanthommatin biosynthesis: 1, 2
- acetoin degradation: 1, 1
- gallate degradation II: 1, 1
- ammonia oxidation III: 1, 0
- plant sterol biosynthesis: 1, 1
- trehalose biosynthesis V: 1, 1
- L-lysine biosynthesis III: 1, 0
- superpathway of (R,R)-butanediol biosynthesis: 1, 0
- pyruvate fermentation to ethanol II: 1, 1
- choline degradation IV: 1, 0
- beta-alanine biosynthesis I: 1, 2
- aerobic respiration III (alternative oxidase pathway): 1, 4
- sterculate biosynthesis: 1, 1
- L-histidine degradation V: 1, 2
- glycogen biosynthesis II (from UDP-D-Glucose): 1, 1
- L-phenylalanine degradation III: 1, 3
- 2-oxoisovalerate decarboxylation to isobutanoyl-CoA: 1, 2
- long-chain fatty acid activation: 1, 2
- L-phenylalanine degradation I (aerobic): 1, 1
- pyrimidine deoxyribonucleotide phosphorylation: 1, 1
- reductive TCA cycle II: 1, 1
- oleate beta-oxidation (isomerase-dependent, yeast): 1, 2
- L-arginine biosynthesis III (via N-acetyl-L-citrulline): 1, 1
- galactosylcyclitol biosynthesis: 1, 1
- petroselinate biosynthesis: 1, 1
- betanidin degradation: 1, 2
- lipoate salvage I: 1, 1
- methyl parathion degradation: 1, 2
- paraoxon degradation: 1, 2
- diethylphosphate degradation: 1, 2
- alliin metabolism: 1, 0
- isopropylamine degradation: 1, 7
- itaconate degradation: 1, 1
- superpathway of ubiquinol-6 biosynthesis (eukaryotic): 1, 1
- hypoglycin biosynthesis: 1, 1
- menaquinol-7 biosynthesis: 1, 1
- menaquinol-6 biosynthesis: 1, 1
- CDP-diacylglycerol biosynthesis III: 1, 1
- oleate biosynthesis I (plants): 1, 2
- dimethylsulfoniopropanoate biosynthesis I (Wollastonia): 1, 2
- NAD de novo biosynthesis IV (anaerobic): 1, 1
- arsenate detoxification I (glutaredoxin): 1, 3
- 3,5-dichlorocatechol degradation: 1, 2
- 3-chlorocatechol degradation I (ortho): 1, 2
- 4,5-dichlorocatechol degradation: 1, 2
- 3,4,6-trichlorocatechol degradation: 1, 2
- UMP biosynthesis II: 1, 2
- L-leucine degradation I: 1, 1
- guanylyl molybdenum cofactor biosynthesis: 1, 2
- Methane metabolism: 1, 1
- superpathway of taurine degradation: 1, 1
- pyrimidine ribonucleosides salvage III: 1, 2
- pyruvate fermentation to acetate VIII: 1, 1
- hydrogen oxidation I (aerobic): 1, 10
- GDP-D-glycero-alpha-D-manno-heptose biosynthesis: 1, 1
- anhydromuropeptides recycling I: 1, 1
- lipoate biosynthesis and incorporation II: 1, 1
- superpathway of L-serine and glycine biosynthesis I: 1, 3
- cyanate degradation: 1, 3
- hydrogen to fumarate electron transfer: 1, 12
- NADH to trimethylamine N-oxide electron transfer: 1, 2
- pyruvate to cytochrome bd oxidase electron transfer: 1, 6
- 4-aminobutanoate degradation III: 1, 2
- superpathway NAD/NADP-NADH/NADPH interconversion (yeast): 1, 13
- pseudouridine degradation: 1, 11
- cis-zeatin biosynthesis: 1, 1
- uracil degradation III: 1, 1
- 5'-deoxyadenosine degradation II: 1, 1
- proline to cytochrome bo oxidase electron transfer: 1, 1
- NADH to fumarate electron transfer: 1, 13
- nitrate reduction VIIIb (dissimilatory): 1, 14
- prenylated FMNH2 biosynthesis: 1, 1
- methylerythritol phosphate pathway II: 1, 1
- lipoate biosynthesis and incorporation I: 1, 1
- actinorhodin biosynthesis: 1, 10
- D-Glutamine and D-glutamate metabolism: 1, 2
- NADPH to cytochrome c oxidase via plastocyanin: 1, 2
- biotin biosynthesis from 8-amino-7-oxononanoate III: 1, 2
- superpathway of ergosterol biosynthesis I: 1, 1
- ethanol degradation IV: 1, 2
- leukotriene biosynthesis: 1, 1
- phytol degradation: 1, 1
- ketolysis: 1, 2
- indole-3-acetate biosynthesis III (bacteria): 1, 8
- ethylene biosynthesis I (plants): 1, 2
- spermine biosynthesis: 1, 1
- sphingolipid biosynthesis (plants): 1, 1
- spermidine biosynthesis I: 1, 1
- reductive TCA cycle I: 1, 4
- TCA cycle III (animals): 1, 1
- sucrose degradation IV (sucrose phosphorylase): 1, 1
- sucrose degradation I (sucrose phosphotransferase): 1, 29
- thiamine salvage I: 1, 1
- acyl-CoA hydrolysis: 1, 4
- thioredoxin pathway: 1, 1
- thiosulfate disproportionation IV (rhodanese): 1, 5
- L-threonine degradation V: 1, 5
- glycine biosynthesis IV: 1, 1
- D-mannose degradation I: 1, 56
- pentose phosphate pathway (non-oxidative branch): 1, 3
- trehalose degradation I (low osmolarity): 1, 1
- chitin biosynthesis: 1, 2
- trehalose biosynthesis I: 1, 1
- L-tryptophan degradation VIII (to tryptophol): 1, 5
- Tryptophan metabolism: 1, 1
- UDP-alpha-D-xylose biosynthesis: 1, 1
- UDP-N-acetyl-D-galactosamine biosynthesis I: 1, 1
- Peptidoglycan biosynthesis: 1, 1
- pyrimidine nucleobases salvage I: 1, 1
- pyrimidine ribonucleosides salvage I: 1, 1
- xanthine and xanthosine salvage: 1, 1
- caffeine degradation III (bacteria, via demethylation): 1, 1
- inosine 5'-phosphate degradation: 1, 2
- D-arabitol degradation: 1, 2

Biomass reaction biomass: 2.234 L-arginine + 5.567 L-cysteine + 6.678 L-glutamate + 7.789 L-glutamine + 1.123 L-alanine + 8.89 glycine + 3.345 L-asparagine + 4.456 L-aspartate + 9.901 L-histidine + 0.012 L-isoleucine + 1.321 L-leucine + 2.432 L-lysine + 3.543 L-methionine + 4.654 L-ornithine + 5.765 L-phenylalanine + 6.876 L-proline + 7.987 L-serine + 8.098 L-threonine + 9.109 L-tryptophan + 0.21 L-tyrosine + 1.111 L-valine + 2.222 D-glycerate => Bio